Pathway: Cationic antimicrobial peptide (CAMP) resistance - Lacticaseibacillus paracasei N1115
KEGG pathway lpq01503
Organism: Lacticaseibacillus paracasei N1115 (Prokaryotes > Bacteria > Bacilli > Lacticaseibacillus)
Genes are placed on KEGG's reference pathway by orthology. The organism may not use every step.
Class: Human Diseases > Drug resistance: antimicrobial

Cationic antimicrobial peptides (CAMPs) play an important role in host defense against microbial infection and are key components of the innate immune response. These are found among all classes of life ranging from prokaryotes to humans. In addition to the natural peptides, thousands of synthetic variants have been produced. CAMPs weaken the integrity of the bacterial inner and outer membranes and subsequently kill bacterial cells. On the other hand, bacteria have developed a number of mechanisms against CAMPs. These resistance mechanisms include decreased affinity to CAMPs by substitution of anionic cell surface constituents with cationic molecules; biosynthesis and crosslinking of cell envelope components; external trapping mechanisms that bind or neutralize the CAMPs by direct secretion of proteins, or the release of CAMPs binding molecules from the host cell surface; membrane efflux pumps; and production of peptidases.

Interactions and regulation (reference wiring, genes placed by orthology):
- AF91_10225 [dltD] binds AF91_10235 [dltB].
- AF91_10230 [dltC] binds D-Alanine.

Genes:
- AF91_06225: N-acetylmuramoyl-L-alanine amidase [K01448; EC 3.5.1.28]
- AF91_13715: serine protease [K04771; EC 3.4.21.107]
- AF91_10240: D-alanine--poly(phosphoribitol) ligase [K03367; EC 6.1.1.13]
- AF91_10235: alanine transporter [K03739]
- AF91_10230: D-alanine--poly(phosphoribitol) ligase [K14188; EC 6.1.1.13]
- AF91_10225: cytochrome C552 [K03740]
- AF91_10930: lysyl-tRNA synthetase [K14205; EC 2.3.2.3]
